L-histidine degradation V in an organism or community that the file does not name
Subsystem of Mada85 (Talon-Jost/SynCom), a genome-scale metabolic model of an organism or community that the file does not name. It holds 5 reactions and 5 genes.

1. L-Phenylalanine:2-oxoglutarate aminotransferase (rxn00493_c0), EC 2.6.1.1, 2.6.1.57, 2.6.1.27
   2-Oxoglutarate + L-Phenylalanine ⇌ L-Glutamate + Phenylpyruvate  (cytosol)
   Genes: gnl_DSMZ_unitig_0_quiver_consensus_539449_538238

2. L-phenylalanine:pyruvate aminotransferase (rxn00491_c0), EC 2.6.1.58
   Pyruvate + L-Phenylalanine ⇌ L-Alanine + Phenylpyruvate  (cytosol)

3. L-tyrosine:pyruvate aminotransferase (rxn16114_c0), EC 2.6.1.58
   Pyruvate + L-Tyrosine ⇌ L-Alanine + p-hydroxyphenylpyruvate  (cytosol)

4. (S)-Lactate:NAD+ oxidoreductase (rxn00499_c0), EC 1.1.1.27
   NAD + L-Lactate ⇌ H+ + Pyruvate + NADH  (cytosol)
   Genes: gnl_DSMZ_unitig_0_quiver_consensus_153586_152171 or gnl_DSMZ_unitig_0_quiver_consensus_154374_153655 or gnl_DSMZ_unitig_0_quiver_consensus_2364024_2362711 or gnl_DSMZ_unitig_0_quiver_consensus_2364905_2364186

5. 3-Mercaptolactate:NAD+ oxidoreductase (rxn02228_c0), EC 1.1.1.27
   NAD + 3-Mercaptolactate ⇌ H+ + NADH + Mercaptopyruvate  (cytosol)
   Genes: gnl_DSMZ_unitig_0_quiver_consensus_153586_152171 or gnl_DSMZ_unitig_0_quiver_consensus_154374_153655 or gnl_DSMZ_unitig_0_quiver_consensus_2364024_2362711 or gnl_DSMZ_unitig_0_quiver_consensus_2364905_2364186